Cardiolipin Biosynthesis CL(i-14:0/22:0/a-25:0/a-25:0) (PW255157)

Organism: Homo sapiens
Category: Metabolic

Description:
Cardiolipin (CL) is an important component of the inner mitochondrial membrane where it constitutes about 20% of the total lipid composition. It is essential for the optimal function of numerous enzymes that are involved in mitochondrial energy metabolism (Wikipedia). Cardiolipin biosynthesis occurs mainly in the mitochondria, but there also exists an alternative synthesis route for CDP-diacylglycerol that takes place in the endoplasmic reticulum. This second route may supplement this pathway. All membrane-localized enzymes are coloured dark green in the image. First, dihydroxyacetone phosphate (or glycerone phosphate) from glycolysis is used by the cytosolic enzyme glycerol-3-phosphate dehydrogenase [NAD(+)] to synthesize sn-glycerol 3-phosphate. Second, the mitochondrial outer membrane enzyme glycerol-3-phosphate acyltransferase esterifies an acyl-group to the sn-1 position of sn-glycerol 3-phosphate to form 1-acyl-sn-glycerol 3-phosphate (lysophosphatidic acid or LPA). Third, the enzyme 1-acyl-sn-glycerol-3-phosphate acyltransferase converts LPA into phosphatidic acid (PA or 1,2-diacyl-sn-glycerol 3-phosphate) by esterifying an acyl-group to the sn-2 position of the glycerol backbone. PA is then transferred to the inner mitochondrial membrane to continue cardiolipin synthesis. Fourth, magnesium-dependent phosphatidate cytidylyltransferase catalyzes the conversion of PA into CDP-diacylglycerol. Fifth, CDP-diacylglycerol--glycerol-3-phosphate 3-phosphatidyltransferase synthesizes phosphatidylglycerophosphate (PGP). Sixth, phosphatidylglycerophosphatase and protein-tyrosine phosphatase dephosphorylates PGP to form phosphatidylglycerol (PG). Last, cardiolipin synthase catalyzes the synthesis of cardiolipin by transferring a phosphatidyl group from a second CDP-diacylglycerol to PG. It requires a divalent metal cation cofactor.

Proteins:
Glycerol-3-phosphate dehydrogenase [NAD(+)], cytoplasmic (GPD1, P21695); 1-Acyl-sn-glycerol-3-phosphate acyltransferase epsilon (AGPAT5, Q9NUQ2); Phosphatidate cytidylyltransferase 2 (CDS2, O95674); CDP-diacylglycerol--glycerol-3-phosphate 3-phosphatidyltransferase, mitochondrial (PGS1, Q32NB8); Phosphatidylglycerophosphatase and protein-tyrosine phosphatase 1 (PTPMT1, Q8WUK0); Cardiolipin synthase (CRLS1, Q9UJA2); Glycerol-3-phosphate acyltransferase

Genes in the diagram:
GPAM

Metabolites:
CDP-DG(a-25:0/a-25:0); Coenzyme A; Cytidine monophosphate; Cytidine triphosphate; Dihydroxyacetone phosphate; Docosanoyl-CoA; Glycerol 3-phosphate; Hydrogen Ion; Isotetradecanoyl-CoA; LysoPA(i-14:0/0:0); NAD; NADH; PG(16:0/16:0); Phosphate; Pyrophosphate; Water

Reactions among these elements:
1. Dihydroxyacetone phosphate + NADH => Glycerol 3-phosphate + NAD; catalyst: Glycerol-3-phosphate dehydrogenase [NAD(+)], cytoplasmic (GPD1)
2. Isotetradecanoyl-CoA + Glycerol 3-phosphate => Coenzyme A + LysoPA(i-14:0/0:0); catalyst: Glycerol-3-phosphate acyltransferase (GPAM)

References:
PMID 16678169, PMID 21173190, PMID 22409430, PMID 16460752